8-amino-7-oxononanoate biosynthesis I in an organism or community that the file does not name
Subsystem of Oscillatoria-nigro-viridis (paromita98/RECONSTRUCTION-OF-GENOME-SCALE-METABOLIC-MODEL), a genome-scale metabolic model of an organism or community that the file does not name. It holds 58 reactions and 5 genes.

1. 6-Carboxyhexanoyl-CoA:L-alanine C-carboxyhexanoyltransferase (decarboxylating), EC 2.3.1.47
   H+ + L-Alanine + Pimeloyl-CoA → CO2 + CoA + 8-Amino-7-oxononanoate  (cytosol)
   Genes: NC_019729_1_2870634_2869495

2. Dodecanoyl-[acyl-carrier protein]:malonyl-CoA C-acyltransferase(decarboxylating, oxoacyl- and enoyl-reducing), EC 1.3.1.9
   H+ + NADH + (2E)-Dodecenoyl-[acp] → NAD + Dodecanoyl-ACP  (cytosol)
   Genes: NC_019729_1_6474350_6475123

3. dodecanoyl-[acyl-carrier-protein]:malonyl-[acyl-carrier-protein] C-acyltransferase (decarboxylating), EC 2.3.1.179, 2.3.1.41
   H+ + Dodecanoyl-ACP + Malonyl-acyl-carrierprotein- → CO2 + 3-oxotetradecanoyl-acp + ACP  (cytosol)
   Genes: NC_019729_1_1586408_1585446 or NC_019729_1_2585657_2584425

4. (3R)-3-Hydroxytetradecanoyl-[acyl-carrier-protein]:NADP+ oxidoreductase, EC 1.1.1.100
   NADP + HMA ⇌ H+ + NADPH + 3-oxotetradecanoyl-acp  (cytosol)
   Genes: NC_019729_1_5991092_5991823

5. (3R)-3-Hydroxybutanoyl-[acyl-carrier-protein] hydro-lyase, EC 4.2.1.59, 4.2.1.58, 4.2.1.60, 4.2.1.61
   (R)-3-Hydroxybutanoyl-[acyl-carrier protein] → H2O + But-2-enoyl-[acyl-carrier protein]  (cytosol)

6. Butyryl-[acyl-carrier protein]:malonyl-CoA C-acyltransferase(decarboxylating, oxoacyl- and enoyl-reducing), EC 1.3.1.9
   H+ + NADH + But-2-enoyl-[acyl-carrier protein] → NAD + Butyryl-ACP  (cytosol)
   Genes: NC_019729_1_6474350_6475123

7. butyryl-[acyl-carrier protein]:malonyl-[acyl-carrier-protein] C-acyltransferase (decarboxylating), EC 2.3.1.179, 2.3.1.41
   H+ + Butyryl-ACP + Malonyl-acyl-carrierprotein- → CO2 + 3-Oxohexanoyl-[acp] + ACP  (cytosol)
   Genes: NC_019729_1_1586408_1585446 or NC_019729_1_2585657_2584425

8. (3R)-3-Hydroxyhexanoyl-[acyl-carrier-protein]:NADP+ oxidoreductase, EC 1.1.1.100
   NADP + D-3-Hydroxyhexanoyl-[acp] ⇌ H+ + NADPH + 3-Oxohexanoyl-[acp]  (cytosol)
   Genes: NC_019729_1_5991092_5991823

9. 3-hydroxyacyl-[acyl-carrier-protein] dehydratase (n-C4:0), EC 4.2.1.59, 4.2.1.58, 4.2.1.60, 4.2.1.61
   (R)-3-Hydroxyacyl-[acyl-carrier protein] ⇌ H2O + But-2-enoyl-[acyl-carrier protein]  (cytosol)

10. (3R)-3-Hydroxybutanoyl-[acyl-carrier-protein] hydro-lyase, EC 2.3.1.86
   D-3-Hydroxyhexanoyl-[acp] ⇌ H2O + (2E)-Hexenoyl-[acp]  (cytosol)

11. Hexanoyl-[acyl-carrier protein]:malonyl-CoA C-acyltransferase(decarboxylating, oxoacyl- and enoyl-reducing), EC 1.3.1.9
   H+ + NADH + (2E)-Hexenoyl-[acp] → NAD + Hexanoyl-ACP  (cytosol)
   Genes: NC_019729_1_6474350_6475123

12. hexanoyl-[acyl-carrier protein]:malonyl-[acyl-carrier-protein] C-acyltransferase (decarboxylating), EC 2.3.1.179, 2.3.1.41
   H+ + Hexanoyl-ACP + Malonyl-acyl-carrierprotein- → CO2 + 3-oxooctanoyl-acp + ACP  (cytosol)
   Genes: NC_019729_1_1586408_1585446 or NC_019729_1_2585657_2584425

13. (3R)-3-Hydroxyoctanoyl-[acyl-carrier-protein]:NADP+ oxidoreductase, EC 1.1.1.100
   NADP + (R)-3-Hydroxyoctanoyl-[acyl-carrier protein] ⇌ H+ + NADPH + 3-oxooctanoyl-acp  (cytosol)
   Genes: NC_019729_1_5991092_5991823

14. (3R)-3-Hydroxypalmitoyl-[acyl-carrier-protein] hydro-lyase, EC 2.3.1.86
   R-3-hydroxypalmitoyl-acyl-carrierprotein- ⇌ H2O + (2E)-Hexadecenoyl-[acp]  (cytosol)

15. Hexadecanoyl-[acyl-carrier protein]:malonyl-CoA C-acyltransferase(decarboxylating, oxoacyl- and enoyl-reducing), EC 1.3.1.9
   H+ + NADH + (2E)-Hexadecenoyl-[acp] → NAD + hexadecanoyl-acp  (cytosol)
   Genes: NC_019729_1_6474350_6475123

16. trans hexadecenoyl-[acp] reductase, EC 1.3.1.9
   H+ + NADH + (2E)-Hexadecenoyl-[acp] → NAD + Palmitoyl-ACP  (cytosol)
   Genes: NC_019729_1_6474350_6475123

17. 3-oxoacyl-[acyl-carrier-protein] synthase (n-C18:0), EC 2.3.1.179, 2.3.1.41
   H+ + Malonyl-acyl-carrierprotein- + Palmitoyl-ACP → CO2 + ACP + 3-Oxooctadecanoyl-[acyl-carrier protein]  (cytosol)
   Genes: NC_019729_1_2585657_2584425

18. 3-oxoacyl-[acyl-carrier-protein] reductase (n-C18:0), EC 1.1.1.100
   H+ + NADPH + 3-Oxooctadecanoyl-[acyl-carrier protein] ⇌ NADP + R-3-Hydroxyoctadecanoyl-acyl-carrierprotein-  (cytosol)
   Genes: NC_019729_1_5991092_5991823

19. 3-hydroxyacyl-[acyl-carrier-protein] dehydratase (n-C18:0), EC 4.2.1.59, 4.2.1.58, 4.2.1.60, 4.2.1.61
   R-3-Hydroxyoctadecanoyl-acyl-carrierprotein- → H2O + trans-octadec-2-enoyl-[acyl-carrier protein]  (cytosol)

20. (3R)-3-Hydroxybutanoyl-[acyl-carrier-protein] hydro-lyase, EC 2.3.1.86
   (R)-3-Hydroxyoctanoyl-[acyl-carrier protein] → H2O + (2E)-Octenoyl-[acp]  (cytosol)

21. Octanoyl-[acyl-carrier protein]:malonyl-CoA C-acyltransferase(decarboxylating, oxoacyl- and enoyl-reducing), EC 1.3.1.9
   H+ + NADH + (2E)-Octenoyl-[acp] → NAD + Octanoyl-ACP  (cytosol)
   Genes: NC_019729_1_6474350_6475123

22. Octanoyl-[acyl-carrier protein]:malonyl-[acyl-carrier-protein] C-acyltransferase (decarboxylating), EC 2.3.1.179, 2.3.1.41
   H+ + Octanoyl-ACP + Malonyl-acyl-carrierprotein- → CO2 + 3-oxodecanoyl-acp + ACP  (cytosol)
   Genes: NC_019729_1_1586408_1585446 or NC_019729_1_2585657_2584425

23. (3R)-3-Hydroxydecanoyl-[acyl-carrier-protein]:NADP+ oxidoreductase, EC 1.1.1.100
   H+ + NADPH + 3-oxodecanoyl-acp → NADP + (R)-3-Hydroxydecanoyl-[acyl-carrier protein]  (cytosol)
   Genes: NC_019729_1_5991092_5991823

24. (3R)-3-Hydroxybutanoyl-[acyl-carrier-protein] hydro-lyase, EC 2.3.1.86
   (R)-3-Hydroxydecanoyl-[acyl-carrier protein] ⇌ H2O + (2E)-Decenoyl-[acp]  (cytosol)

25. Decanoyl-[acyl-carrier protein]:malonyl-CoA C-acyltransferase(decarboxylating, oxoacyl- and enoyl-reducing), EC 1.3.1.9
   H+ + NADH + (2E)-Decenoyl-[acp] → NAD + Decanoyl-ACP  (cytosol)
   Genes: NC_019729_1_6474350_6475123

26. Decanoyl-[acyl-carrier protein]:malonyl-[acyl-carrier-protein] C-acyltransferase (decarboxylating), EC 2.3.1.179, 2.3.1.41
   H+ + Decanoyl-ACP + Malonyl-acyl-carrierprotein- → CO2 + 3-oxododecanoyl-acp + ACP  (cytosol)
   Genes: NC_019729_1_1586408_1585446 or NC_019729_1_2585657_2584425

27. (3R)-3-Hydroxydodecanoyl-[acyl-carrier-protein]:NADP+ oxidoreductase, EC 1.1.1.100
   NADP + D-3-Hydroxydodecanoyl-[acp] ⇌ H+ + NADPH + 3-oxododecanoyl-acp  (cytosol)
   Genes: NC_019729_1_5991092_5991823

28. (3R)-3-Hydroxypalmitoyl-[acyl-carrier-protein] hydro-lyase, EC 2.3.1.86
   HMA ⇌ H2O + (2E)-Tetradecenoyl-[acp]  (cytosol)

29. Tetradecanoyl-[acyl-carrier protein]:malonyl-CoA C-acyltransferase(decarboxylating, oxoacyl- and enoyl-reducing), EC 1.3.1.9
   H+ + NADH + (2E)-Tetradecenoyl-[acp] → NAD + Myristoyl-ACP  (cytosol)
   Genes: NC_019729_1_6474350_6475123

30. Tetradecanoyl-[acyl-carrier protein]:malonyl-[acyl-carrier-protein] C-acyltransferase (decarboxylating), EC 2.3.1.179, 2.3.1.41
   H+ + Myristoyl-ACP + Malonyl-acyl-carrierprotein- → CO2 + 3-oxohexadecanoyl-acp + ACP  (cytosol)
   Genes: NC_019729_1_1586408_1585446 or NC_019729_1_2585657_2584425

31. (3R)-3-Hydroxypalmitoyl-[acyl-carrier-protein]:NADP+ oxidoreductase, EC 1.1.1.100
   NADP + R-3-hydroxypalmitoyl-acyl-carrierprotein- ⇌ H+ + NADPH + 3-oxohexadecanoyl-acp  (cytosol)
   Genes: NC_019729_1_5991092_5991823

32. (3R)-3-Hydroxybutanoyl-[acyl-carrier protein]:NADP+ oxidoreductase, EC 1.1.1.100
   NADP + (R)-3-Hydroxybutanoyl-[acyl-carrier protein] ⇌ H+ + NADPH + Acetoacetyl-ACP  (cytosol)
   Genes: NC_019729_1_5991092_5991823

33. acyl-[acyl-carrier-protein]:NAD+ oxidoreductase, EC 1.3.1.9
   H+ + NADH + trans-2,3-Dehydroacyl-[acyl-carrier protein] → NAD + Acyl-[acyl-carrier protein]  (cytosol)
   Genes: NC_019729_1_6474350_6475123

34. (3R)-3-Hydroxypalmitoyl-[acyl-carrier protein] hydro-lyase, EC 4.2.1.59, 4.2.1.58, 4.2.1.60, 4.2.1.61
   R-3-hydroxypalmitoyl-acyl-carrierprotein- ⇌ H2O + 2-Hexadecenoyl-[acyl-carrier protein]  (cytosol)

35. rxn07579, EC 1.3.1.9
   H+ + NADH + (2E)-Octadecenoyl-[acp] → NAD + Stearoyl-[acyl-carrier protein]  (cytosol)
   Genes: NC_019729_1_6474350_6475123

36. 3-oxoacyl-[acyl-carrier-protein] synthase (n-C12:1), EC 2.3.1.179, 2.3.1.41
   H+ + Malonyl-acyl-carrierprotein- + cis-dec-3-enoyl-[acyl-carrier protein] → CO2 + ACP + 3-oxo-cis-dodec-5-enoyl-[acyl-carrier protein]  (cytosol)
   Genes: NC_019729_1_2585657_2584425

37. 3-oxoacyl-[acyl-carrier-protein] reductase (n-C12:1), EC 1.1.1.100
   H+ + NADPH + 3-oxo-cis-dodec-5-enoyl-[acyl-carrier protein] ⇌ NADP + (R)-3-hydroxy-cis-dodec-5-enoyl-[acyl-carrier protein]  (cytosol)
   Genes: NC_019729_1_5991092_5991823

38. 3-hydroxyacyl-[acyl-carrier-protein] dehydratase (n-C12:1), EC 4.2.1.59, 4.2.1.58, 4.2.1.60, 4.2.1.61
   (R)-3-hydroxy-cis-dodec-5-enoyl-[acyl-carrier protein] → H2O + trans-3-cis-5-dodecenoyl-[acyl-carrier protein]  (cytosol)

39. enoyl-[acyl-carrier-protein] reductase (NADH) (n-C12:1), EC 1.3.1.9
   H+ + NADH + trans-3-cis-5-dodecenoyl-[acyl-carrier protein] ⇌ NAD + cis-dodec-5-enoyl-[acyl-carrier protein]  (cytosol)
   Genes: NC_019729_1_6474350_6475123

40. 3-oxoacyl-[acyl-carrier-protein] synthase (n-C14:1), EC 2.3.1.179, 2.3.1.41
   H+ + Malonyl-acyl-carrierprotein- + cis-dodec-5-enoyl-[acyl-carrier protein] → CO2 + ACP + 3-oxo-cis-myristol-7-eoyl-[acyl-carrier protein]  (cytosol)
   Genes: NC_019729_1_2585657_2584425

41. 3-oxoacyl-[acyl-carrier-protein] reductase (n-C14:1), EC 1.1.1.100
   H+ + NADPH + 3-oxo-cis-myristol-7-eoyl-[acyl-carrier protein] ⇌ NADP + (R)-3-hydroxy-cis-myristol-7-eoyl-[acyl-carrier protein]  (cytosol)
   Genes: NC_019729_1_5991092_5991823

42. 3-hydroxyacyl-[acyl-carrier-protein] dehydratase (n-C14:1), EC 4.2.1.59, 4.2.1.58, 4.2.1.60, 4.2.1.61
   (R)-3-hydroxy-cis-myristol-7-eoyl-[acyl-carrier protein] → H2O + trans-3-cis-7-myristoleoyl-[acyl-carrier protein]  (cytosol)

43. enoyl-[acyl-carrier-protein] reductase (NADH) (n-C14:1), EC 1.3.1.9
   H+ + NADH + trans-3-cis-7-myristoleoyl-[acyl-carrier protein] ⇌ NAD + Tetradecenoyl-ACP  (cytosol)
   Genes: NC_019729_1_6474350_6475123

44. 3-oxoacyl-[acyl-carrier-protein] synthase (n-C16:1), EC 2.3.1.179, 2.3.1.41
   H+ + Malonyl-acyl-carrierprotein- + Tetradecenoyl-ACP → CO2 + ACP + 3-oxo-cis-palm-9-eoyl-[acyl-carrier protein]  (cytosol)
   Genes: NC_019729_1_2585657_2584425

45. 3-oxoacyl-[acyl-carrier-protein] reductase (n-C16:1), EC 1.1.1.100
   H+ + NADPH + 3-oxo-cis-palm-9-eoyl-[acyl-carrier protein] ⇌ NADP + (R)-3-hydroxy-cis-palm-9-eoyl-[acyl-carrier protein]  (cytosol)
   Genes: NC_019729_1_5991092_5991823

46. 3-hydroxyacyl-[acyl-carrier-protein] dehydratase (n-C16:1), EC 4.2.1.59, 4.2.1.58, 4.2.1.60, 4.2.1.61
   (R)-3-hydroxy-cis-palm-9-eoyl-[acyl-carrier protein] → H2O + trans-3-cis-9-palmitoleoyl-[acyl-carrier protein]  (cytosol)

47. enoyl-[acyl-carrier-protein] reductase (NADH) (n-C16:1), EC 1.3.1.9
   H+ + NADH + trans-3-cis-9-palmitoleoyl-[acyl-carrier protein] ⇌ NAD + Hexadecenoyl-ACP  (cytosol)
   Genes: NC_019729_1_6474350_6475123

48. 3-oxoacyl-[acyl-carrier-protein] synthase (n-C18:1), EC 2.3.1.179, 2.3.1.41
   H+ + Malonyl-acyl-carrierprotein- + Hexadecenoyl-ACP → CO2 + ACP + 3-oxo-cis-vacc-11-enoyl-[acyl-carrier protein]  (cytosol)
   Genes: NC_019729_1_2585657_2584425

49. 3-oxoacyl-[acyl-carrier-protein] reductase (n-C18:1), EC 1.1.1.100
   H+ + NADPH + 3-oxo-cis-vacc-11-enoyl-[acyl-carrier protein] ⇌ NADP + (R)-3-hydroxy-cis-vacc-11-enoyl-[acyl-carrier protein]  (cytosol)
   Genes: NC_019729_1_5991092_5991823

50. 3-hydroxyacyl-[acyl-carrier-protein] dehydratase (n-C18:1), EC 4.2.1.59, 4.2.1.58, 4.2.1.60, 4.2.1.61
   (R)-3-hydroxy-cis-vacc-11-enoyl-[acyl-carrier protein] → H2O + trans-3-cis-11-vacceoyl-[acyl-carrier protein]  (cytosol)

51. enoyl-[acyl-carrier-protein] reductase (NADH) (n-C18:1), EC 1.3.1.9
   H+ + NADH + trans-3-cis-11-vacceoyl-[acyl-carrier protein] ⇌ NAD + Octadecenoyl-ACP  (cytosol)
   Genes: NC_019729_1_6474350_6475123

52. b-ketoacyl synthetase (Iso-C14:0), EC 2.3.1.179, 2.3.1.41
   12 H+ + 8 NADPH + 4 Malonyl-acyl-carrierprotein- + Iso-C6:0 ACP → 4 H2O + 4 CO2 + 8 NADP + 4 ACP + Iso-C14:0 ACP  (cytosol)
   Genes: NC_019729_1_2585657_2584425

53. b-ketoacyl synthetase (Iso-C15:0), EC 2.3.1.179, 2.3.1.41
   12 H+ + 8 NADPH + 4 Malonyl-acyl-carrierprotein- + Iso-C7:0 ACP → 4 H2O + 4 CO2 + 8 NADP + 4 ACP + iso-C15:0 ACP  (cytosol)
   Genes: NC_019729_1_2585657_2584425

54. b-ketoacyl synthetase (C15:0), EC 2.3.1.179, 2.3.1.41
   15 H+ + 10 NADPH + 5 Malonyl-acyl-carrierprotein- + Fatty Acid (n-C5:0 ACP) → 5 H2O + 5 CO2 + 10 NADP + 5 ACP + pentadecanoyl-ACP (n-C15:0ACP)  (cytosol)
   Genes: NC_019729_1_2585657_2584425

55. b-ketoacyl synthetase (Iso-C16:0), EC 2.3.1.179, 2.3.1.41
   15 H+ + 10 NADPH + 5 Malonyl-acyl-carrierprotein- + Iso-C6:0 ACP → 5 H2O + 5 CO2 + 10 NADP + 5 ACP + Iso-C16:0 ACP  (cytosol)
   Genes: NC_019729_1_2585657_2584425

56. b-ketoacyl synthetase (C17:0), EC 2.3.1.179, 2.3.1.41
   18 H+ + 12 NADPH + 6 Malonyl-acyl-carrierprotein- + Fatty Acid (n-C5:0 ACP) → 6 H2O + 6 CO2 + 12 NADP + 6 ACP + heptadecanoyl-ACP (n-C17:0ACP)  (cytosol)
   Genes: NC_019729_1_2585657_2584425

57. MALONYL-ACPDECARBOX-RXN, EC 2.3.1.179, 2.3.1.41
   H+ + Malonyl-acyl-carrierprotein- → CO2 + Acetyl-ACP  (cytosol)
   Genes: NC_019729_1_2585657_2584425

58. Acyl-[acyl-carrier-protein]:malonyl-[acyl-carrier-protein] C-acyltransferase (decarboxylating), EC 2.3.1.179, 2.3.1.41
   H+ + Malonyl-acyl-carrierprotein- + Acetyl-ACP → CO2 + Acetoacetyl-ACP + ACP  (cytosol)
   Genes: NC_019729_1_1586408_1585446 or NC_019729_1_2585657_2584425

Genes: NC_019729_1_2870634_2869495, NC_019729_1_6474350_6475123, NC_019729_1_5991092_5991823, NC_019729_1_1586408_1585446, NC_019729_1_2585657_2584425